One subsystem of SRR9205695.asm1 (Gibbons-Lab/2021_microbiome_course_data), a genome-scale metabolic model of an organism or community that the file does not name: 23 reactions and 7 genes.
The model file names no subsystems; reactions are grouped by the subsystem or pathway that their identifiers have in BiGG, VMH, KEGG or MetaCyc, so a group may be only a fragment of its pathway.

1. 1,4-alpha-D-glucan transport via diffusion (extracellular to periplasm) irreversible, EC 2.4.1.161
   1,4-alpha-D-glucan [extracellular space] -> 1,4-alpha-D-glucan [periplasm]

2. Ampicilin transport  extracellular
   Ampicillin [extracellular space] <-> Ampicillin [periplasm]

3. L Carnosine transport via diffusion  extracellular to periplasm
   L-Carnosine [extracellular space] <-> L-Carnosine [periplasm]

4. Chloramphenicol transport via TolC system
   Chloramphenicol [periplasm] + H+ [periplasm] -> Chloramphenicol [extracellular space] + H+ [cytosol]
   Genes: k141_39_493 or (k141_39_71 and k141_52_47) or (k141_37_119 and k141_39_71 and k141_52_45)

5. Deoxyadenosine transport via diffusion (extracellular to periplasm)
   Deoxyadenosine [extracellular space] <-> Deoxyadenosine [periplasm]

6. Deoxycytidine transport via diffusion (extracellular to periplasm)
   Deoxycytidine [extracellular space] <-> Deoxycytidine [periplasm]

7. Doxorubicin transport via TolC system
   Doxorubicin [periplasm] + H+ [periplasm] -> Doxorubicin [extracellular space] + H+ [cytosol]
   Genes: k141_39_71 and k141_52_47

8. Deoxyuridine transport via diffusion (extracellular to periplasm)
   Deoxyuridine [extracellular space] <-> Deoxyuridine [periplasm]

9. Ferric-dicitrate transport via ton system (extracellular)
   Fe(III)dicitrate [extracellular space] + H+ [periplasm] -> Fe(III)dicitrate [periplasm] + H+ [cytosol]
   Genes: k141_44_60

10. Fe-enterobactin transport via ton system (extracellular)
   Fe-enterobactin [extracellular space] + H+ [periplasm] -> Fe-enterobactin [periplasm] + H+ [cytosol]
   Genes: k141_44_60

11. Fusidic acid transport via TolC system
   Fusidic acid [periplasm] + H+ [periplasm] -> Fusidic acid [extracellular space] + H+ [cytosol]
   Genes: k141_39_71 and k141_52_47

12. Inosine transport via diffusion (extracellular to periplasm)
   Inosine [extracellular space] <-> Inosine [periplasm]

13. M xylene  outer membrane porin transport
   M-Xylene [extracellular space] <-> M-Xylene [periplasm]

14. Heme ton dependend transport system  extracellular to periplasm
   H+ [periplasm] + Protoheme [extracellular space] -> H+ [cytosol] + Protoheme [periplasm]
   Genes: k141_39_400

15. Pentanoate transport via diffusion (extracellular to periplasm)
   Pentanoate [extracellular space] <-> Pentanoate [periplasm]

16. P xylene  outer membrane porin transport
   P-methyltoluene [extracellular space] <-> P-methyltoluene [periplasm]

17. R 3 Hydroxy acid transport diffusion C50  extracellular to periplasm
   3 Hydroxypentanoic acid [periplasm] <-> 3 Hydroxypentanoic acid [extracellular space]

18. Salmochelin S4 Fe III transport via ton system extracellular
   H+ [periplasm] + Salmochelin-S4-Fe-III [extracellular space] -> H+ [cytosol] + Salmochelin-S4-Fe-III [periplasm]
   Genes: k141_39_400

19. Trinitrotoluene transport via diffusion  extracellular to periplasm  irreversible
   2 4 6 Trinitrotoluene [extracellular space] -> 2 4 6 Trinitrotoluene [periplasm]

20. Toluene  outer membrane porin transport
   Toluene [extracellular space] <-> Toluene [periplasm]

21. Tetracycline transport via TolC system
   H+ [periplasm] + Tetracycline [periplasm] -> H+ [cytosol] + Tetracycline [extracellular space]
   Genes: k141_39_493 or (k141_39_71 and k141_52_47) or (k141_37_119 and k141_39_71 and k141_52_45)

22. Novobiocin transport via diffusion (extracellular to periplasm)
   Novobiocin [extracellular space] <-> Novobiocin [periplasm]
   Genes: none (spontaneous)

23. Novobiocin transport via TolC system
   H+ [periplasm] + Novobiocin [periplasm] -> H+ [cytosol] + Novobiocin [extracellular space]
   Genes: k141_39_71 and k141_52_47

Subsystem: Transport, Outer Membrane